Homologous recombination - Mannheimia haemolytica USMARC_2286
KEGG pathway mhal03440
Organism: Mannheimia haemolytica USMARC_2286 (Prokaryotes > Bacteria > other Gammaproteobacteria > Mannheimia)
Genes are placed on KEGG's reference pathway by orthology. The organism may not use every step.
Class: Genetic Information Processing > Replication and repair

Homologous recombination (HR) is essential for the accurate repair of DNA double-strand breaks (DSBs), potentially lethal lesions. HR takes place in the late S-G2 phase of the cell cycle and involves the generation of a single-stranded region of DNA, followed by strand invasion, formation of a Holliday junction, DNA synthesis using the intact strand as a template, branch migration and resolution. It is investigated that RecA/Rad51 family proteins play a central role. The breast cancer susceptibility protein Brca2 and the RecQ helicase BLM (Bloom syndrome mutated) are tumor suppressors that maintain genome integrity, at least in part, through HR.

Genes:
- N220_05775: ssDNA exonuclease RecJ [K07462; EC 3.1.-.-]
- N220_06105: single-stranded DNA-binding protein [K03111]
- N220_08125: single-stranded DNA-binding protein [K03111]
- recF (N220_10565): recombinase F [K03629]
- recO (N220_08840): DNA repair protein RecO [K03584]
- recR (N220_10555): recombinase RecR [K06187]
- N220_11140: recombinase RecA [K03553]
- N220_10490: Holliday junction DNA helicase RuvA [K03550]
- ruvB (N220_10495): Holliday junction DNA helicase RuvB [K03551; EC 5.6.2.4]
- ruvC (N220_02865): Holliday junction resolvase [K01159; EC 3.1.21.10]
- N220_12120: transcriptional regulator [K03655; EC 5.6.2.4]
- N220_13170: ATP-dependent DNA helicase RecG [K03655; EC 5.6.2.4]
- N220_13900: ATP-dependent DNA helicase RecG [K03655; EC 5.6.2.4]
- N220_04385: exodeoxyribonuclease V subunit beta [K03582; EC 3.1.11.5]
- N220_01535: exodeoxyribonuclease V subunit gamma [K03583; EC 3.1.11.5]
- N220_10305: exodeoxyribonuclease V subunit alpha [K03581; EC 3.1.11.5]
- dnaE (N220_10005): DNA polymerase III subunit alpha [K02337; EC 2.7.7.7]
- N220_11295: DNA polymerase III subunit beta [K02338; EC 2.7.7.7]
- N220_03555: DNA polymerase III subunit gamma/tau [K02343; EC 2.7.7.7]
- N220_05145: DNA polymerase III subunit delta [K02340; EC 2.7.7.7]
- N220_12720: DNA polymerase III subunit delta' [K02341; EC 2.7.7.7]
- N220_03480: DNA polymerase III subunit epsilon [K02342; EC 2.7.7.7]
- N220_11780: DNA polymerase III subunit chi [K02339; EC 2.7.7.7]
- N220_11945: DNA polymerase III subunit psi [K02344; EC 2.7.7.7]
- N220_10205: primosome assembly protein PriA [K04066; EC 5.6.2.4]
- N220_03465: primosomal replication protein N [K02686]
